palmitoleate biosynthesis III (cyanobacteria) in Stanieria cyanosphaera
Subsystem of Stanieria-Cyanosphaera (paromita98/RECONSTRUCTION-OF-GENOME-SCALE-METABOLIC-MODEL), a genome-scale metabolic model of Stanieria cyanosphaera. It holds 17 reactions and 1 gene.

1. Acyl-CoA:2-acyl-sn-glycerol-3-phosphate O-acyltransferase, EC 2.3.1.51
   Acyl-CoA + 2-Acyl-sn-glycerol 3-phosphate -> H+ + CoA + 1,2-diacyl-sn-glycerol 3-phosphate  (cytosol)
   Genes: NC_019748_1_3437989_3438633

2. 1-tetradecanoyl-sn-glycerol 3-phosphate O-acyltransferase (n-C12:0), EC 2.3.1.51
   H+ + Dodecanoyl-ACP + 1-dodecanoyl-sn-glycerol 3-phosphate -> ACP + 1,2-didodecanoyl-sn-glycerol 3-phosphate  (cytosol)
   Genes: NC_019748_1_3437989_3438633

3. 1-tetradecanoyl-sn-glycerol 3-phosphate O-acyltransferase (n-C14:0), EC 2.3.1.51
   H+ + Myristoyl-ACP + 1-tetradecanoyl-sn-glycerol 3-phosphate <-> ACP + 1,2-ditetradecanoyl-sn-glycerol 3-phosphate  (cytosol)
   Genes: NC_019748_1_3437989_3438633

4. 1-tetradec-7-enoyl-sn-glycerol 3-phosphate O-acyltransferase (n-C14:1), EC 2.3.1.51
   Tetradecenoyl-ACP + 1-tetradec-7-enoyl-sn-glycerol 3-phosphate -> ACP + 1,2-ditetradec-7-enoyl-sn-glycerol 3-phosphate  (cytosol)
   Genes: NC_019748_1_3437989_3438633

5. 1-hexadecanoyl-sn-glycerol 3-phosphate O-acyltransferase (n-C16:0), EC 2.3.1.51
   Palmitoyl-ACP + 1-hexadecanoyl-sn-glycerol 3-phosphate -> ACP + 1,2-dihexadecanoyl-sn-glycerol 3-phosphate  (cytosol)
   Genes: NC_019748_1_3437989_3438633

6. 1-hexadec-7-enoyl-sn-glycerol 3-phosphate O-acyltransferase (n-C16:1), EC 2.3.1.51
   Hexadecenoyl-ACP + 1-hexadec-9-enoyl-sn-glycerol 3-phosphate -> ACP + 1,2-dihexadec-9-enoyl-sn-glycerol 3-phosphate  (cytosol)
   Genes: NC_019748_1_3437989_3438633

7. 1-octadecanoyl-sn-glycerol 3-phosphate O-acyltransferase (n-C18:0), EC 2.3.1.51
   H+ + Octadecanoyl-ACP + 1-octadecanoyl-sn-glycerol 3-phosphate -> ACP + 1,2-dioctadecanoyl-sn-glycerol 3-phosphate  (cytosol)
   Genes: NC_019748_1_3437989_3438633

8. 1-octadec-7-enoyl-sn-glycerol 3-phosphate O-acyltransferase (n-C18:1), EC 2.3.1.51
   Octadecenoyl-ACP + 1-octadec-11-enoyl-sn-glycerol 3-phosphate -> ACP + 1,2-dioctadec-11-enoyl-sn-glycerol 3-phosphate  (cytosol)
   Genes: NC_019748_1_3437989_3438633

9. palmitoyl-1-acylglycerol-3-phosphate O-acyltransferase, EC 2.3.1.51
   Palmitoyl-CoA + 1-hexadecanoyl-sn-glycerol 3-phosphate -> CoA + 1,2-dihexadecanoyl-sn-glycerol 3-phosphate  (cytosol)
   Genes: NC_019748_1_3437989_3438633

10. myristoyl-1-acylglycerol-3-phosphate O-acyltransferase, EC 2.3.1.51
   H+ + Myristoyl-CoA + 1-tetradecanoyl-sn-glycerol 3-phosphate -> CoA + 1,2-ditetradecanoyl-sn-glycerol 3-phosphate  (cytosol)
   Genes: NC_019748_1_3437989_3438633

11. stearoyl-1-acylglycerol-3-phosphate O-acyltransferase, EC 2.3.1.51
   H+ + strcoa + 1-octadecanoyl-sn-glycerol 3-phosphate -> CoA + 1,2-dioctadecanoyl-sn-glycerol 3-phosphate  (cytosol)
   Genes: NC_019748_1_3437989_3438633

12. isoheptadecanoyl-1-acylglycerol-3-phosphate O-acyltransferase, EC 2.3.1.51
   fa11coa + 1-isoheptadecanoyl-sn-glycerol 3-phosphate -> H+ + CoA + 1,2-diisoheptadecanoyl-sn-glycerol 3-phosphate  (cytosol)
   Genes: NC_019748_1_3437989_3438633

13. anteisoheptadecanoyl-1-acylglycerol-3-phosphate O-acyltransferase, EC 2.3.1.51
   fa12coa + 1-anteisoheptadecanoyl-sn-glycerol 3-phosphate -> H+ + CoA + 1,2-dianteisoheptadecanoyl-sn-glycerol 3-phosphate  (cytosol)
   Genes: NC_019748_1_3437989_3438633

14. isotetradecanoyl-1-acylglycerol-3-phosphate O-acyltransferase, EC 2.3.1.51
   fa1coa + 1-isotetradecanoyl-sn-glycerol 3-phosphate -> H+ + CoA + 1,2-diisotetradecanoyl-sn-glycerol 3-phosphate  (cytosol)
   Genes: NC_019748_1_3437989_3438633

15. isopentadecanoyl-1-acylglycerol-3-phosphate O-acyltransferase, EC 2.3.1.51
   fa3coa + 1-isopentadecanoyl-sn-glycerol 3-phosphate -> H+ + CoA + 1,2-diisopentadecanoyl-sn-glycerol 3-phosphate  (cytosol)
   Genes: NC_019748_1_3437989_3438633

16. anteisopentadecanoyl-1-acylglycerol-3-phosphate O-acyltransferase, EC 2.3.1.51
   fa4coa + 1-anteisopentadecanoyl-sn-glycerol 3-phosphate -> H+ + CoA + 1,2-dianteisopentadecanoyl-sn-glycerol 3-phosphate  (cytosol)
   Genes: NC_019748_1_3437989_3438633

17. isohexadecanoyl-1-acylglycerol-3-phosphate O-acyltransferase, EC 2.3.1.51
   fa6coa + 1-isohexadecanoyl-sn-glycerol 3-phosphate -> H+ + CoA + 1,2-diisohexadecanoyl-sn-glycerol 3-phosphate  (cytosol)
   Genes: NC_019748_1_3437989_3438633